One subsystem of iMF721 (SophiaSantos/DesignOptimizationMicrobialCommunities), a genome-scale metabolic model of an organism or community that the file does not name: 11 reactions.
The model file names no subsystems; reactions are grouped by the subsystem or pathway that their identifiers have in BiGG, VMH, KEGG or MetaCyc, so a group may be only a fragment of its pathway.

reaction | equation | compartment | EC | gene rule | PMID
3-Carboxy-3-hydroxy-4-methylpentanoate 3-methyl-2-oxobutanoate-lyase | H+ + CoA + 2-Isopropylmalate_C7H10O5 ⇌ H2O_H2O + 3-Methyl-2-oxobutanoate_C5H7O3 + Acetyl-CoA_C23H35N7O17P3S | cytosol | 2.3.3.13, 4.1.3.12 | - | -
L-Valine:pyruvate aminotransferase | L-Valine + Pyruvate_C3H3O3 ⇌ L-Alanine + 3-Methyl-2-oxobutanoate_C5H7O3 | cytosol | 2.6.1.66 | - | -
2-Isopropylmalate hydro-lyase | 2-Isopropylmalate_C7H10O5 ⇌ 2-Isopropylmaleate_C7H8O4 + H2O_H2O | cytosol | 4.2.1.33 | - | -
3-Isopropylmalate hydro-lyase | 3-Isopropylmalate_C7H10O5 ⇌ 2-Isopropylmaleate_C7H8O4 + H2O_H2O | cytosol | 4.2.1.33 | - | -
L-Isoleucine:NAD+ oxidoreductase(deaminating) | H2O_H2O + NAD_C21H26N7O14P2 + L-Isoleucine_C6H13NO2 ⇌ H+ + 3MOP_C6H9O3 + NH3_H4N + NADH_C21H27N7O14P2 | cytosol | 1.4.1.9 | - | -
3-Isopropylmalate:NAD+ oxidoreductase | NAD_C21H26N7O14P2 + 3-Isopropylmalate_C7H10O5 ⇌ 2-isopropyl-3-oxosuccinate_C7H8O5 + H+ + NADH_C21H27N7O14P2 | cytosol | 1.1.1.85 | - | -
2-Oxo-4-methyl-3-carboxypentanoate decarboxylation | 2-isopropyl-3-oxosuccinate_C7H8O5 + H+ → 4MOP_C6H9O3 + CO2_CO2 | cytosol | - | - | -
(R)-2,3-Dihydroxy-3-methylpentanoate:NADP+ oxidoreductase | NADP_C21H26N7O17P3 + 2,3-Dihydroxy-3-methylvalerate_C6H11O4 ⇌ H+ + NADPH_C21H27N7O17P3 + (R)-3-Hydroxy-3-methyl-2-oxopentanoate_C6H9O4 | cytosol | 1.1.1.86 | - | -
(S)-2-Aceto-2-hydroxybutanoate:NADP+ oxidoreductase (isomerizing) | 2-Aceto-2-hydroxybutanoate_C6H9O4 ⇌ (R)-3-Hydroxy-3-methyl-2-oxopentanoate_C6H9O4 | cytosol | 1.1.1.86, 5.4.99.3 | - | -
(R)-2,3-Dihydroxy-3-methylbutanoate:NADP+ oxidoreductase | NADP_C21H26N7O17P3 + 2,3-Dihydroxy-isovalerate_C5H9O4 ⇌ 2-Oxo-3-hydroxyisovalerate_C5H7O4 + H+ + NADPH_C21H27N7O17P3 | cytosol | 1.1.1.86 | - | -
(R)-2,3-Dihydroxy-3-methylpentanoate hydro-lyase | 2,3-Dihydroxy-3-methylvalerate_C6H11O4 → H2O_H2O + 3MOP_C6H9O3 | cytosol | 4.2.1.9 | - | -

Subsystem: Valine, leucine and isoleucine biosynthesis